Cardiolipin Biosynthesis CL(18:1(11Z)/18:1(9Z)/18:1(11Z)/22:5(7Z,10Z,13Z,16Z,19Z)) (SMP0070506, PW071522)

Organism: Mus musculus
Category: Metabolic

Reactions and transport:
1. NADH + Dihydroxyacetone phosphate + Hydrogen Ion => NAD + Glycerol 3-phosphate; catalyst: Glycerol-3-phosphate dehydrogenase [NAD(+)], cytoplasmic (Gpd1)
2. Glycerol 3-phosphate + cis-Vaccenoyl-CoA => Coenzyme A + LPA(18:1(11Z)/0:0); catalyst: Glycerol-3-phosphate acyltransferase 1, mitochondrial (Gpam)
3. Oleoyl-CoA + LPA(18:1(11Z)/0:0) => Coenzyme A + PA(18:1(11Z)/18:1(9Z)); catalyst: 1-acyl-sn-glycerol-3-phosphate acyltransferase epsilon (Agpat5)
4. Transport: PA(18:1(11Z)/18:1(9Z)) [Mitochondrial Outer Membrane] => PA(18:1(11Z)/18:1(9Z)) [Mitochondrial Inner Membrane]
5. Cytidine triphosphate + PA(18:1(11Z)/18:1(9Z)) => CDP-DG(18:1(11Z)/18:1(9Z)) + Pyrophosphate; catalyst: Phosphatidate cytidylyltransferase 2 (Cds2); EC 2.7.7.41
6. CDP-DG(18:1(11Z)/18:1(9Z)) + Glycerol 3-phosphate => Cytidine monophosphate + PGP(18:1(11Z)/18:1(9Z)); catalyst: CDP-diacylglycerol--glycerol-3-phosphate 3-phosphatidyltransferase, mitochondrial (Pgs1); EC 2.7.8.5
7. PGP(18:1(11Z)/18:1(9Z)) + Water => PG(18:1(11Z)/18:1(9Z)) + Phosphate; catalyst: Phosphatidylglycerophosphatase and protein-tyrosine phosphatase 1 (Ptpmt1)
8. CDP-DG(18:1(11Z)/22:5(7Z,10Z,13Z,16Z,19Z)) + PG(18:1(11Z)/18:1(9Z)) => Cytidine monophosphate + CL(18:1(11Z)/18:1(9Z)/18:1(11Z)/22:5(7Z,10Z,13Z,16Z,19Z)); catalyst: Cardiolipin synthase (CMP-forming) (Crls1)

Linked pathways:
Glycolysis via Dihydroxyacetone phosphate

Proteins:
Glycerol-3-phosphate acyltransferase 1, mitochondrial (Gpam, Q61586); Phosphatidylglycerophosphatase and protein-tyrosine phosphatase 1 (Ptpmt1, Q66GT5); CDP-diacylglycerol--glycerol-3-phosphate 3-phosphatidyltransferase, mitochondrial (Pgs1, Q8BHF7); Phosphatidate cytidylyltransferase 2 (Cds2, Q99L43); 1-acyl-sn-glycerol-3-phosphate acyltransferase epsilon (Agpat5, Q9D1E8); Cardiolipin synthase (CMP-forming) (Crls1, Q80ZM8); Glycerol-3-phosphate dehydrogenase [NAD(+)], cytoplasmic (Gpd1, P13707)

Metabolites:
CDP-DG(18:1(11Z)/18:1(9Z)); CDP-DG(18:1(11Z)/22:5(7Z,10Z,13Z,16Z,19Z)); CL(18:1(11Z)/18:1(9Z)/18:1(11Z)/22:5(7Z,10Z,13Z,16Z,19Z)); Coenzyme A; Cytidine monophosphate; Cytidine triphosphate; Dihydroxyacetone phosphate; Glycerol 3-phosphate; Hydrogen Ion; LPA(18:1(11Z)/0:0); NAD; NADH; Oleoyl-CoA; PA(18:1(11Z)/18:1(9Z)); PG(18:1(11Z)/18:1(9Z)); PGP(18:1(11Z)/18:1(9Z)); Phosphate; Pyrophosphate; Water; cis-Vaccenoyl-CoA

Summary:
Cardiolipin (CL) is an important component of the inner mitochondrial membrane where it constitutes about 20% of the total lipid composition. It is essential for the optimal function of numerous enzymes that are involved in mitochondrial energy metabolism (Wikipedia). Cardiolipin biosynthesis occurs mainly in the mitochondria, but there also exists an alternative synthesis route for CDP-diacylglycerol that takes place in the endoplasmic reticulum. This second route may supplement this pathway. All membrane-localized enzymes are coloured dark green in the image. First, dihydroxyacetone phosphate (or glycerone phosphate) from glycolysis is used by the cytosolic enzyme glycerol-3-phosphate dehydrogenase [NAD(+)] to synthesize sn-glycerol 3-phosphate. Second, the mitochondrial outer membrane enzyme glycerol-3-phosphate acyltransferase esterifies an acyl-group to the sn-1 position of sn-glycerol 3-phosphate to form 1-acyl-sn-glycerol 3-phosphate (lysophosphatidic acid or LPA). Third, the enzyme 1-acyl-sn-glycerol-3-phosphate acyltransferase converts LPA into phosphatidic acid (PA or 1,2-diacyl-sn-glycerol 3-phosphate) by esterifying an acyl-group to the sn-2 position of the glycerol backbone. PA is then transferred to the inner mitochondrial membrane to continue cardiolipin synthesis. Fourth, magnesium-dependent phosphatidate cytidylyltransferase catalyzes the conversion of PA into CDP-diacylglycerol. Fifth, CDP-diacylglycerol--glycerol-3-phosphate 3-phosphatidyltransferase synthesizes phosphatidylglycerophosphate (PGP). Sixth, phosphatidylglycerophosphatase and protein-tyrosine phosphatase dephosphorylates PGP to form phosphatidylglycerol (PG). Last, cardiolipin synthase catalyzes the synthesis of cardiolipin by transferring a phosphatidyl group from a second CDP-diacylglycerol to PG. It requires a divalent metal cation cofactor.